Organism: Mus musculus
Category: Metabolic
Propagated by homology from PW020874

Summary:
A triglyceride (TG, triacylglycerol, TAG, or triacylglyceride) is an ester derived from glycerol and three fatty acids. Triglycerides are the main constituents of body fat in humans and other animals, as well as vegetable fat. They are also present in the blood to enable the bidirectional transference of adipose fat and blood glucose from the liver, and are a major component of human skin oils. (Wikipedia) De novo biosynthesis of triglycerides is also known as the phosphatidic acid pathway, and it is mainly associated with the liver and adipose tissue. All membrane-localized enzymes are coloured dark green in the image. First, dihydroxyacetone phosphate (or glycerone phosphate) from glycolysis is used by the cytosolic enzyme glycerol-3-phosphate dehydrogenase [NAD(+)] to synthesize sn-glycerol 3-phosphate. Second, the mitochondrial outer membrane enzyme glycerol-3-phosphate acyltransferase esterifies an acyl-group to the sn-1 position of sn-glycerol 3-phosphate to form 1-acyl-sn-glycerol 3-phosphate (lysophosphatidic acid or LPA). The next three steps are localized to the endoplasmic reticulum membrane. The enzyme 1-acyl-sn-glycerol-3-phosphate acyltransferase converts LPA into phosphatidic acid (1,2-diacyl-sn-glycerol 3-phosphate) by esterifying an acyl-group to the sn-2 position of the glycerol backbone. Next, magnesium-dependent phosphatidate phosphatase catalyzes the conversion of phosphatidic acid into diacylglycerol. Last, the enzyme diacylglycerol O-acyltransferase synthesizes triacylglycerol from diacylglycerol and a fatty acyl-CoA.

Reactions among these elements:
1. Dihydroxyacetone phosphate + NADH => Glycerol 3-phosphate + NAD; catalysed by Glycerol-3-phosphate dehydrogenase [NAD(+)], cytoplasmic (Gpd1)
2. Docosanoyl-CoA + Glycerol 3-phosphate => Coenzyme A + LysoPA(22:0/0:0); catalysed by Glycerol-3-phosphate acyltransferase (Gpam)
3. LysoPA(22:0/0:0) + Eicosatetraenoyl-CoA => Coenzyme A + PA(22:0/20:4(8Z,11Z,14Z,17Z)); catalysed by 1-Acyl-sn-glycerol-3-phosphate acyltransferase
4. PA(22:0/20:4(8Z,11Z,14Z,17Z)) + Water => DG(22:0/20:4(8Z,11Z,14Z,17Z)/0:0) + Phosphate; catalysed by Phosphatidate phosphatase
5. DG(22:0/20:4(8Z,11Z,14Z,17Z)/0:0) + Osbondoyl-CoA => TG(22:0/20:4(8Z,11Z,14Z,17Z)/22:5(4Z,7Z,10Z,13Z,16Z)) + Coenzyme A; catalysed by Diacylglycerol O-acyltransferase

Proteins:
Glycerol-3-phosphate dehydrogenase [NAD(+)], cytoplasmic (Gpd1, P13707)

Metabolites:
Coenzyme A; DG(22:0/20:4(8Z,11Z,14Z,17Z)/0:0); Dihydroxyacetone phosphate; Docosanoyl-CoA; Eicosatetraenoyl-CoA; Glycerol 3-phosphate; Hydrogen Ion; LysoPA(22:0/0:0); NAD; NADH; Osbondoyl-CoA; PA(22:0/20:4(8Z,11Z,14Z,17Z)); Phosphate; TG(22:0/20:4(8Z,11Z,14Z,17Z)/22:5(4Z,7Z,10Z,13Z,16Z)); Water

Pathway: De Novo Triacylglycerol Biosynthesis TG(22:0/20:4(8Z,11Z,14Z,17Z)/22:5(4Z,7Z,10Z,13Z,16Z)) (PW136031)